model_modified (SysBioChalmers/EnzymeConstrained_humanModels): Peptide metabolism
Organism: Homo sapiens
4 reactions.

1. Metabolism (Formation/Degradation) of IleGlnGlu
   2 H2O + Isolecyl-Glutaminyl-Glutamate <=> glutamate + glutamine + isoleucine  (cytosol)

2. Metabolism (Formation/Degradation) of LysPheIle
   2 H2O + Lysyl-Phenylalanyl-Isoleucine <=> isoleucine + lysine + phenylalanine  (cytosol)

3. Metabolism (Formation/Degradation) of LeuPro
   H2O + Leucyl-Proline <=> leucine + proline  (cytosol)

4. Metabolism (Formation/Degradation) of LeuVal
   H2O + Leucyl-Valine <=> leucine + valine  (cytosol)